Fatty acid metabolism - Magallana gigas (Pacific oyster) (part 2 of 2)
KEGG pathway crg01212
Organism: Magallana gigas (Pacific oyster) (Eukaryotes > Animals > other Protostomes > Mollusks)
Genes are placed on KEGG's reference pathway by orthology. The organism may not use every step.

[beta-Oxidation (module M00087, complete in this genome)]
Step 24: 3-Oxohexanoyl-CoA <=> Butanoyl-CoA + Acetyl-CoA. Acetyl-CoA + Butanoyl-CoA <=> CoA + 3-Oxohexanoyl-CoA (R01177, EC 2.3.1.16, 2.3.1.9). Catalysed by acetyl-CoA C-acetyltransferase: 105339623, 105348136; acetyl-CoA acyltransferase 2: 105320064; acetyl-CoA acyltransferase: 105342065; acetyl-CoA acyltransferase 1: 105319875.
Step 25: Butanoyl-CoA <=> Crotonoyl-CoA. Butanoyl-CoA + FAD <=> FADH2 + Crotonoyl-CoA (R01175, EC 1.3.3.6, 1.3.8.1, 1.3.8.7). Catalysed by acyl-CoA oxidase: 105319409, 105325279, 105330585, 105339789, 105346656; butyryl-CoA dehydrogenase: 105344312; acyl-CoA dehydrogenase: 105321895; short-chain 2-methylacyl-CoA dehydrogenase: 105329007.
Step 26: Crotonoyl-CoA <=> (S)-3-Hydroxybutanoyl-CoA. (S)-3-Hydroxybutanoyl-CoA <=> Crotonoyl-CoA + H2O (R03026, EC 4.2.1.17). Catalysed by enoyl-CoA hydratase: 105341094; enoyl-CoA hydratase / 3-hydroxyacyl-CoA dehydrogenase / 3,2-trans-enoyl-CoA isomerase: 105343896, 117683556; enoyl-CoA hydratase / long-chain 3-hydroxyacyl-CoA dehydrogenase: 105342066.
Step 27: (S)-3-Hydroxybutanoyl-CoA <=> Acetoacetyl-CoA. (S)-3-Hydroxybutanoyl-CoA + NAD+ <=> Acetoacetyl-CoA + NADH + H+ (R01975, EC 1.1.1.35). Catalysed by 3-hydroxyacyl-CoA dehydrogenase: 105348652; enoyl-CoA hydratase / 3-hydroxyacyl-CoA dehydrogenase / 3,2-trans-enoyl-CoA isomerase: 105343896, 117683556.
Step 28: Acetoacetyl-CoA <=> Acetyl-CoA. 2 Acetyl-CoA <=> CoA + Acetoacetyl-CoA (R00238, EC 2.3.1.16, 2.3.1.9). Catalysed by acetyl-CoA C-acetyltransferase: 105339623, 105348136; acetyl-CoA acyltransferase 2: 105320064; acetyl-CoA acyltransferase: 105342065; acetyl-CoA acyltransferase 1: 105319875.

[Fatty acid elongation in mitochondria (module M00085, complete in this genome)]
Step 1: Acyl-CoA + Acetyl-CoA => 3-Oxoacyl-CoA. Acyl-CoA + Acetyl-CoA <=> CoA + 3-Oxoacyl-CoA (R00391, EC 2.3.1.16). Catalysed by acetyl-CoA acyltransferase 2: 105320064; acetyl-CoA acyltransferase: 105342065.
Step 2: 3-Oxoacyl-CoA => (3S)-3-Hydroxyacyl-CoA. (3S)-3-Hydroxyacyl-CoA + NAD+ <=> 3-Oxoacyl-CoA + NADH + H+ (R01778, EC 1.1.1.211, 1.1.1.35). Catalysed by 3-hydroxyacyl-CoA dehydrogenase: 105348652; enoyl-CoA hydratase / long-chain 3-hydroxyacyl-CoA dehydrogenase: 105342066.
Step 3: (3S)-3-Hydroxyacyl-CoA => trans-2,3-Dehydroacyl-CoA. (3S)-3-Hydroxyacyl-CoA <=> trans-2,3-Dehydroacyl-CoA + H2O (R02685, EC 4.2.1.17). Catalysed by enoyl-CoA hydratase: 105341094; enoyl-CoA hydratase / long-chain 3-hydroxyacyl-CoA dehydrogenase: 105342066.
Step 4: trans-2,3-Dehydroacyl-CoA => Acyl-CoA. Acyl-CoA + NADP+ <=> trans-2,3-Dehydroacyl-CoA + NADPH + H+ (R07162, EC 1.3.1.38). Catalysed by mitochondrial enoyl-[acyl-carrier protein] reductase / trans-2-enoyl-CoA reductase: 105348492.
Step 5: From the substrate of step 1: Butanoyl-CoA + Acetyl-CoA <=> 3-Oxohexanoyl-CoA. Reaction R01177 (105339623, 105348136, 105320064, 105342065, 105319875), as in step 24 of module M00087.
Step 6: 3-Oxohexanoyl-CoA <=> (S)-Hydroxyhexanoyl-CoA. Reaction R04748 (105348652, 105343896, 117683556, 105342066), as in step 23 of module M00087.
Step 7: (S)-Hydroxyhexanoyl-CoA <=> trans-Hex-2-enoyl-CoA. Reaction R04749 (105341094, 105343896, 117683556, 105342066), as in step 22 of module M00087.
Step 8: trans-Hex-2-enoyl-CoA => Hexanoyl-CoA. trans-Hex-2-enoyl-CoA + NADPH + H+ <=> Hexanoyl-CoA + NADP+ (R06985, EC 1.3.1.38). Catalysed by mitochondrial enoyl-[acyl-carrier protein] reductase / trans-2-enoyl-CoA reductase: 105348492.
Step 9: Hexanoyl-CoA + Acetyl-CoA <=> 3-Oxooctanoyl-CoA. Reaction R04747 (105320064, 105342065, 105319875), as in step 20 of module M00087.
Step 10: 3-Oxooctanoyl-CoA <=> (S)-3-Hydroxyoctanoyl-CoA. Reaction R04745 (105348652, 105343896, 117683556, 105342066), as in step 19 of module M00087.
Step 11: (S)-3-Hydroxyoctanoyl-CoA <=> trans-Oct-2-enoyl-CoA. Reaction R04746 (105341094, 105343896, 117683556, 105342066), as in step 18 of module M00087.
Step 12: trans-Oct-2-enoyl-CoA => Octanoyl-CoA. Octanoyl-CoA + NADP+ <=> trans-Oct-2-enoyl-CoA + NADPH + H+ (R03776, EC 1.3.1.38). Catalysed by mitochondrial enoyl-[acyl-carrier protein] reductase / trans-2-enoyl-CoA reductase: 105348492.
Step 13: Octanoyl-CoA + Acetyl-CoA <=> 3-Oxodecanoyl-CoA. Reaction R03778 (105320064, 105342065, 105319875), as in step 16 of module M00087.
Step 14: 3-Oxodecanoyl-CoA <=> (S)-Hydroxydecanoyl-CoA. Reaction R04743 (105348652, 105343896, 117683556, 105342066), as in step 15 of module M00087.
Step 15: (S)-Hydroxydecanoyl-CoA <=> trans-Dec-2-enoyl-CoA. Reaction R04744 (105341094, 105343896, 117683556, 105342066), as in step 14 of module M00087.
Step 16: trans-Dec-2-enoyl-CoA => Decanoyl-CoA. Decanoyl-CoA + NADP+ <=> trans-Dec-2-enoyl-CoA + NADPH + H+ (R04753, EC 1.3.1.38). Catalysed by mitochondrial enoyl-[acyl-carrier protein] reductase / trans-2-enoyl-CoA reductase: 105348492.
Step 17: Decanoyl-CoA + Acetyl-CoA <=> 3-Oxododecanoyl-CoA. Reaction R04742 (105320064, 105342065, 105319875), as in step 12 of module M00087.
Step 18: 3-Oxododecanoyl-CoA <=> (S)-3-Hydroxydodecanoyl-CoA. Reaction R04741 (105348652, 105343896, 117683556, 105342066), as in step 11 of module M00087.
Step 19: (S)-3-Hydroxydodecanoyl-CoA <=> 2-trans-Dodecenoyl-CoA. Reaction R04170 (105341094, 105343896, 117683556, 105342066), as in step 10 of module M00087.
Step 20: 2-trans-Dodecenoyl-CoA => Lauroyl-CoA. Lauroyl-CoA + NADP+ <=> 2-trans-Dodecenoyl-CoA + NADPH + H+ (R03856, EC 1.3.1.38). Catalysed by mitochondrial enoyl-[acyl-carrier protein] reductase / trans-2-enoyl-CoA reductase: 105348492.
Step 21: Lauroyl-CoA + Acetyl-CoA <=> 3-Oxotetradecanoyl-CoA. Reaction R03858 (105320064, 105342065, 105319875), as in step 8 of module M00087.
Step 22: 3-Oxotetradecanoyl-CoA <=> (S)-3-Hydroxytetradecanoyl-CoA. Reaction R04739 (105348652, 105343896, 117683556, 105342066), as in step 7 of module M00087.
Step 23: (S)-3-Hydroxytetradecanoyl-CoA <=> trans-Tetradec-2-enoyl-CoA. Reaction R04740 (105341094, 105343896, 117683556, 105342066), as in step 6 of module M00087.
Step 24: trans-Tetradec-2-enoyl-CoA => Tetradecanoyl-CoA. Tetradecanoyl-CoA + NADP+ <=> trans-Tetradec-2-enoyl-CoA + NADPH + H+ (R03989, EC 1.3.1.38). Catalysed by mitochondrial enoyl-[acyl-carrier protein] reductase / trans-2-enoyl-CoA reductase: 105348492.
Step 25: Tetradecanoyl-CoA + Acetyl-CoA <=> 3-Oxopalmitoyl-CoA. Reaction R03991 (105320064, 105342065, 105319875), as in step 4 of module M00087.
Step 26: 3-Oxopalmitoyl-CoA <=> (S)-3-Hydroxyhexadecanoyl-CoA. Reaction R04737 (105348652, 105343896, 117683556, 105342066), as in step 3 of module M00087.
Step 27: (S)-3-Hydroxyhexadecanoyl-CoA <=> trans-Hexadec-2-enoyl-CoA. Reaction R04738 (105341094, 105343896, 117683556, 105342066), as in step 2 of module M00087.
Step 28: trans-Hexadec-2-enoyl-CoA => Palmitoyl-CoA. Palmitoyl-CoA + NADP+ <=> trans-Hexadec-2-enoyl-CoA + NADPH + H+ (R01278, EC 1.3.1.38). Catalysed by mitochondrial enoyl-[acyl-carrier protein] reductase / trans-2-enoyl-CoA reductase: 105348492.

[beta-Oxidation, peroxisome, VLCFA (module M00861, complete in this genome)]
Step 1: (6Z,9Z,12Z,15Z,18Z,21Z)-Tetracosahexaenoyl-CoA => (2E,6Z,9Z,12Z,15Z,18Z,21Z)-Tetracosaheptaenoyl-CoA. (6Z,9Z,12Z,15Z,18Z,21Z)-Tetracosahexaenoyl-CoA + Oxygen <=> (2E,6Z,9Z,12Z,15Z,18Z,21Z)-Tetracosaheptaenoyl-CoA + Hydrogen peroxide (R07934, EC 1.3.3.6). Catalysed by acyl-CoA oxidase: 105319409, 105325279, 105330585, 105339789, 105346656.
Step 2: (2E,6Z,9Z,12Z,15Z,18Z,21Z)-Tetracosaheptaenoyl-CoA => (3R,6Z,9Z,12Z,15Z,18Z,21Z)-3-Hydroxytetracosahexaenoyl-CoA. (3R,6Z,9Z,12Z,15Z,18Z,21Z)-3-Hydroxytetracosahexaenoyl-CoA <=> (2E,6Z,9Z,12Z,15Z,18Z,21Z)-Tetracosaheptaenoyl-CoA + H2O (R07935, EC 4.2.1.119). Catalysed by (3R)-3-hydroxyacyl-CoA dehydrogenase / 3a,7a,12a-trihydroxy-5b-cholest-24-enoyl-CoA hydratase / enoyl-CoA hydratase 2: 105326295.
Step 3: (3R,6Z,9Z,12Z,15Z,18Z,21Z)-3-Hydroxytetracosahexaenoyl-CoA => (6Z,9Z,12Z,15Z,18Z,21Z)-3-Oxotetracosahexaenoyl-CoA. (3R,6Z,9Z,12Z,15Z,18Z,21Z)-3-Hydroxytetracosahexaenoyl-CoA + NAD+ <=> (6Z,9Z,12Z,15Z,18Z,21Z)-3-Oxotetracosahexaenoyl-CoA + NADH + H+ (R07936, EC 1.1.1.-). Catalysed by (3R)-3-hydroxyacyl-CoA dehydrogenase / 3a,7a,12a-trihydroxy-5b-cholest-24-enoyl-CoA hydratase / enoyl-CoA hydratase 2: 105326295.
Step 4: (6Z,9Z,12Z,15Z,18Z,21Z)-3-Oxotetracosahexaenoyl-CoA => (4Z,7Z,10Z,13Z,16Z,19Z)-Docosahexaenoyl-CoA. (4Z,7Z,10Z,13Z,16Z,19Z)-Docosahexaenoyl-CoA + Acetyl-CoA <=> CoA + (6Z,9Z,12Z,15Z,18Z,21Z)-3-Oxotetracosahexaenoyl-CoA (R07937, EC 2.3.1.16, 2.3.1.176). Catalysed by acetyl-CoA acyltransferase 1: 105319875; sterol carrier protein 2: 105320624, 105339056.
Step 5: New starting compound: (6Z,9Z,12Z,15Z,18Z)-Tetracosapentaenoyl-CoA => (2E,6Z,9Z,12Z,15Z,18Z)-Tetracosahexaenoyl-CoA. (6Z,9Z,12Z,15Z,18Z)-Tetracosapentaenoyl-CoA + Oxygen <=> (2E,6Z,9Z,12Z,15Z,18Z)-Tetracosahexaenoyl-CoA + Hydrogen peroxide (R07950, EC 1.3.3.6). Catalysed by acyl-CoA oxidase: 105319409, 105325279, 105330585, 105339789, 105346656.
Step 6: (2E,6Z,9Z,12Z,15Z,18Z)-Tetracosahexaenoyl-CoA => (3R,6Z,9Z,12Z,15Z,18Z)-3-Hydroxytetracosapentaenoyl-CoA. (3R,6Z,9Z,12Z,15Z,18Z)-3-Hydroxytetracosapentaenoyl-CoA <=> (2E,6Z,9Z,12Z,15Z,18Z)-Tetracosahexaenoyl-CoA + H2O (R07951, EC 4.2.1.119). Catalysed by (3R)-3-hydroxyacyl-CoA dehydrogenase / 3a,7a,12a-trihydroxy-5b-cholest-24-enoyl-CoA hydratase / enoyl-CoA hydratase 2: 105326295.
Step 7: (3R,6Z,9Z,12Z,15Z,18Z)-3-Hydroxytetracosapentaenoyl-CoA => (6Z,9Z,12Z,15Z,18Z)-3-Oxotetracosapentaenoyl-CoA. (3R,6Z,9Z,12Z,15Z,18Z)-3-Hydroxytetracosapentaenoyl-CoA + NAD+ <=> (6Z,9Z,12Z,15Z,18Z)-3-Oxotetracosapentaenoyl-CoA + NADH + H+ (R07952, EC 1.1.1.-). Catalysed by (3R)-3-hydroxyacyl-CoA dehydrogenase / 3a,7a,12a-trihydroxy-5b-cholest-24-enoyl-CoA hydratase / enoyl-CoA hydratase 2: 105326295.
Step 8: (6Z,9Z,12Z,15Z,18Z)-3-Oxotetracosapentaenoyl-CoA => (4Z,7Z,10Z,13Z,16Z)-Docosapentaenoyl-CoA. (4Z,7Z,10Z,13Z,16Z)-Docosapentaenoyl-CoA + Acetyl-CoA <=> CoA + (6Z,9Z,12Z,15Z,18Z)-3-Oxotetracosapentaenoyl-CoA (R07953, EC 2.3.1.16, 2.3.1.176). Catalysed by acetyl-CoA acyltransferase 1: 105319875; sterol carrier protein 2: 105320624, 105339056.

[Fatty acid biosynthesis, initiation (module M00082, complete in this genome)]
Step 1: Acetyl-CoA => Malonyl-CoA. ATP + Acetyl-CoA + HCO3- <=> ADP + Orthophosphate + Malonyl-CoA (R00742, EC 6.4.1.2). Catalysed by acetyl-CoA carboxylase / biotin carboxylase 1: 105326240, 105343342.
Step 2: Malonyl-CoA => Malonyl-[acyl-carrier protein]. Malonyl-CoA + Acyl-carrier protein <=> CoA + Malonyl-[acyl-carrier protein] (R01626, EC 2.3.1.39, 2.3.1.85). Catalysed by [acyl-carrier-protein] S-malonyltransferase: 105317687; fatty acid synthase, animal type: 105318687, 105334039, 105338805.
Step 3: From the substrate of step 1: Acetyl-CoA => Acetyl-[acyl-carrier protein]. Acetyl-CoA + Acyl-carrier protein <=> CoA + Acetyl-[acyl-carrier protein] (R01624, EC 2.3.1.85). Catalysed by fatty acid synthase, animal type: 105318687, 105334039, 105338805.
Step 4: Acetyl-[acyl-carrier protein] + Malonyl-[acyl-carrier protein] => Acetoacetyl-[acp]. Reaction R04355 (105318687, 105334039, 105338805, 105333760), as in step 1 of module M00083.

[Further reactions]
  Hexadecanoic acid => Palmitoyl-CoA. ATP + Hexadecanoic acid + CoA <=> AMP + Palmitoyl-CoA + Diphosphate (R01280, EC 6.2.1.3). Catalysed by long-chain-fatty-acid---CoA ligase: 105332999, 105342925, 105343427, 105343431, 105348806; long-chain-fatty-acid---CoA ligase: 105336774.
  Hexadecanoyl-[acp] => Hexadecanoic acid. Hexadecanoyl-[acp] + H2O <=> Acyl-carrier protein + Hexadecanoic acid (R01706, EC 2.3.1.85). Catalysed by fatty acid synthase, animal type: 105318687, 105334039, 105338805.
  Hexadecanoyl-[acp] => 3-Oxostearoyl-[acp]. Hexadecanoyl-[acp] + Malonyl-[acyl-carrier protein] <=> 3-Oxostearoyl-[acp] + Acyl-carrier protein + CO2 (R07762, EC 2.3.1.179, 2.3.1.199). Catalysed by 3-oxoacyl-[acyl-carrier-protein] synthase II: 105333760; elongation of very long chain fatty acids protein 6: 105333877.
  Palmitoyl-CoA => Hexadecanoic acid. Palmitoyl-CoA + H2O <=> CoA + Hexadecanoic acid (R01274, EC 3.1.2.22). Catalysed by palmitoyl-protein thioesterase: 105325272, 105340049, 105340064, 117681820, 117684455.
  Palmitoyl-CoA => 3-Oxostearoyl-CoA. Malonyl-CoA + Palmitoyl-CoA <=> 3-Oxostearoyl-CoA + CoA + CO2 (R07758, EC 2.3.1.199). Catalysed by elongation of very long chain fatty acids protein 6: 105333877.
  3-Oxostearoyl-CoA => 3-Hydroxyoctadecanoyl-CoA. 3-Oxostearoyl-CoA + NADPH + H+ <=> 3-Hydroxyoctadecanoyl-CoA + NADP+ (R07759, EC 1.1.1.330). Catalysed by 17beta-estradiol 17-dehydrogenase / very-long-chain 3-oxoacyl-CoA reductase: 105341564.
  3-Hydroxyoctadecanoyl-CoA => (2E)-Octadecenoyl-CoA. 3-Hydroxyoctadecanoyl-CoA <=> (2E)-Octadecenoyl-CoA + H2O (R07760, EC 4.2.1.134). Catalysed by very-long-chain (3R)-3-hydroxyacyl-CoA dehydratase: 105344957, 105346790.
  (2E)-Octadecenoyl-CoA => Stearoyl-CoA. (2E)-Octadecenoyl-CoA + NADPH + H+ <=> Stearoyl-CoA + NADP+ (R07761, EC 1.3.1.93). Catalysed by very-long-chain enoyl-CoA reductase: 105326706.
  Links Stearoyl-CoA and Oleoyl-CoA. Stearoyl-CoA + 2 Ferrocytochrome b5 + Oxygen + 2 H+ <=> Oleoyl-CoA + 2 Ferricytochrome b5 + 2 H2O (R02222, EC 1.14.19.1). Catalysed by stearoyl-CoA desaturase (Delta-9 desaturase): 105335417, 105346129, 117680446, 117684295.
  Linoleoyl-CoA => gamma-Linolenoyl-CoA. Linoleoyl-CoA + 2 Ferrocytochrome b5 + Oxygen + 2 H+ <=> gamma-Linolenoyl-CoA + 2 Ferricytochrome b5 + 2 H2O (R03814, EC 1.14.19.3). Catalysed by acyl-CoA 6-desaturase (Delta-6 desaturase): 105318549, 105330734.
  (9Z,12Z,15Z)-Octadecatrienoyl-CoA => (6Z,9Z,12Z,15Z)-Octadecatetraenoyl-CoA. (9Z,12Z,15Z)-Octadecatrienoyl-CoA + 2 Ferrocytochrome b5 + Oxygen + 2 H+ <=> (6Z,9Z,12Z,15Z)-Octadecatetraenoyl-CoA + 2 Ferricytochrome b5 + 2 H2O (R07933, EC 1.14.19.3). Catalysed by acyl-CoA 6-desaturase (Delta-6 desaturase): 105318549, 105330734.
  Oleoyl-CoA => (6Z,9Z)-Octadecadienoyl-CoA. Oleoyl-CoA + 2 Ferrocytochrome b5 + Oxygen + 2 H+ <=> (6Z,9Z)-Octadecadienoyl-CoA + 2 Ferricytochrome b5 + 2 H2O (R12167, EC 1.14.19.3). Catalysed by acyl-CoA 6-desaturase (Delta-6 desaturase): 105318549, 105330734.
  L-Palmitoylcarnitine => Palmitoyl-CoA. Palmitoyl-CoA + L-Carnitine <=> CoA + L-Palmitoylcarnitine (R01923, EC 2.3.1.21). Catalysed by carnitine O-palmitoyltransferase 1, liver isoform: 105319102, 105328130, 105328226, 117687545; carnitine O-palmitoyltransferase 2: 105333323.
  (9Z,12Z,15Z,18Z,21Z)-Tetracosapentaenoyl-CoA => (6Z,9Z,12Z,15Z,18Z,21Z)-Tetracosahexaenoyl-CoA. (9Z,12Z,15Z,18Z,21Z)-Tetracosapentaenoyl-CoA + 2 Ferrocytochrome b5 + Oxygen + 2 H+ <=> (6Z,9Z,12Z,15Z,18Z,21Z)-Tetracosahexaenoyl-CoA + 2 Ferricytochrome b5 + 2 H2O (R11110, EC 1.14.19.3). Catalysed by acyl-CoA 6-desaturase (Delta-6 desaturase): 105318549, 105330734.
  (9Z,12Z,15Z,18Z)-Tetracosatetraenoyl-CoA => (6Z,9Z,12Z,15Z,18Z)-Tetracosapentaenoyl-CoA. (9Z,12Z,15Z,18Z)-Tetracosatetraenoyl-CoA + 2 Ferrocytochrome b5 + Oxygen + 2 H+ <=> (6Z,9Z,12Z,15Z,18Z)-Tetracosapentaenoyl-CoA + 2 Ferricytochrome b5 + 2 H2O (R11111, EC 1.14.19.3). Catalysed by acyl-CoA 6-desaturase (Delta-6 desaturase): 105318549, 105330734.
  Icosenoyl-CoA => (8Z,11Z)-Icosadienoyl-CoA. Icosenoyl-CoA + 2 Ferrocytochrome b5 + Oxygen + 2 H+ <=> (8Z,11Z)-Icosadienoyl-CoA + 2 Ferricytochrome b5 + 2 H2O (R12168, EC 1.14.19.3). Catalysed by acyl-CoA 6-desaturase (Delta-6 desaturase): 105318549, 105330734.
  (11Z,14Z,17Z)-Icosatrienoyl-CoA => (8Z,11Z,14Z,17Z)-Icosatetraenoyl-CoA. (11Z,14Z,17Z)-Icosatrienoyl-CoA + 2 Ferrocytochrome b5 + Oxygen + 2 H+ <=> (8Z,11Z,14Z,17Z)-Icosatetraenoyl-CoA + 2 Ferricytochrome b5 + 2 H2O (R12170, EC 1.14.19.3). Catalysed by acyl-CoA 6-desaturase (Delta-6 desaturase): 105318549, 105330734.
  (11Z,14Z)-Icosadienoyl-CoA => 8,11,14-Eicosatrienoyl-CoA. (11Z,14Z)-Icosadienoyl-CoA + 2 Ferrocytochrome b5 + Oxygen + 2 H+ <=> 8,11,14-Eicosatrienoyl-CoA + 2 Ferricytochrome b5 + 2 H2O (R12171, EC 1.14.19.3). Catalysed by acyl-CoA 6-desaturase (Delta-6 desaturase): 105318549, 105330734.
  Malonate => Malonyl-CoA. ATP + Malonate + CoA <=> AMP + Diphosphate + Malonyl-CoA (R12300, EC 6.2.1.76, 6.2.1.-). Catalysed by malonyl-CoA/methylmalonyl-CoA synthetase: 105342284.

[Other genes on the map]
  105348487: elongation of very long chain fatty acids protein 2 isoform X1 [K10205; EC 2.3.1.199]
  105348990: elongation of very long chain fatty acids protein 5 isoform X1 [K10244; EC 2.3.1.199]
  105317417: elongation of very long chain fatty acids protein 4 isoform X1 [K10249; EC 2.3.1.199]
  105320683: elongation of very long chain fatty acids protein 4 [K10249; EC 2.3.1.199]
  105324573: elongation of very long chain fatty acids protein 4-like [K10249; EC 2.3.1.199]
  105342352: elongation of very long chain fatty acids protein 4-like [K10249; EC 2.3.1.199]
  105344648: elongation of very long chain fatty acids protein 4 isoform X1 [K10249; EC 2.3.1.199]
  105344649: elongation of very long chain fatty acids protein 4 [K10249; EC 2.3.1.199]
  117684788: elongation of very long chain fatty acids protein AAEL008004-like [K10249; EC 2.3.1.199]
  105341237: elongation of very long chain fatty acids protein 7 [K10250; EC 2.3.1.199]
  105330728: estradiol 17-beta-dehydrogenase 8 isoform X2 [K13370; EC 1.1.1.62, 1.1.1.239]

[Modules complete in this genome]
  beta-Oxidation, acyl-CoA synthesis (M00086)
  Fatty acid elongation in endoplasmic reticulum (M00415)
  Fatty acid biosynthesis, initiation (M00082)
  Fatty acid biosynthesis, elongation (M00083)
  Fatty acid elongation in mitochondria (M00085)
  beta-Oxidation (M00087)
  beta-Oxidation, peroxisome, VLCFA (M00861)
